Drug metabolism - other enzymes in Bifidobacterium dentium
Subsystem of 1689.18 (emmamglass/PATHGENN), a genome-scale metabolic model of Bifidobacterium dentium. It holds 7 reactions and 8 genes.
The model file names no subsystems; reactions are grouped by the subsystem or pathway that their identifiers have in BiGG, VMH, KEGG or MetaCyc, so a group may be only a fragment of its pathway.
The model names genes by KEGG entries, such as bde:BDP_2112. These are probably homologs, not this organism's own genes.

1. SN38 glucuronide glucuronosohydrolase (rxn15727_c), EC 3.2.1.31
   SN-38G + H2O ⇌ SN-38 + beta-D-Glucuronic acid  (cytosol)
   Genes: bde:BDP_2112

2. ATP:5-fluorouridine 5'-phosphotransferase (rxn11760_c), EC 2.7.1.48
   5-Fluorouridine + ATP ⇌ 5-Fluorouridine monophosphate + ADP + H+  (cytosol)
   Genes: ruk:A4V00_06525

3. 6-Methylthiopurine 5'-Monophosphate Ribonucleotide:Diphosphate Phospho-D-Ribosyltransferase (rxn11766_c), EC 2.4.2.8
   6-Methylmercaptopurine + PRPP ⇌ 6-Methylthioinosine-5'-monophosphate + PPi + H+  (cytosol)
   Genes: bdn:BBDE_0522

4. 6-Thioinosine 5'-Monophosphate:Diphosphate Phospho-D-Ribosyltransferase (rxn11765_c), EC 2.4.2.8
   Mercaptopurine + PRPP ⇌ 6-Thioinosine 5'-monophosphate + PPi + H+  (cytosol)
   Genes: bdn:BBDE_0522

5. 6-thioinosine 5'-monophosphate:NAD+ oxidoreductase (rxn11768_c), EC 1.1.1.205
   H2O + NAD + 6-Thioinosine 5'-monophosphate ⇌ 6-Thioxanthine 5'-monophosphate + NADH + H+  (cytosol)
   Genes: bdn:BBDE_0594 or tpie:A7C91_05305 or bde:BDP_1206

6. 6-Thioxanthine 5'-Monophosphate:L-Glutamine Amido-Ligase (Amp-Forming) (rxn11772_c), EC 6.3.5.2
   H2O + ATP + L-Glutamine + 6-Thioxanthine 5'-monophosphate ⇌ 6-Thioguanosine monophosphate + PPi + AMP + L-Glutamate + 3 H+  (cytosol)
   Genes: bde:BDP_0316 or bde:BDP_1005

7. 6-Thioguanosine Monophosphate:Diphosphate Phospho-D-Ribosyltransferase (rxn11773_c), EC 2.4.2.8
   Thioguanine + PRPP ⇌ 6-Thioguanosine monophosphate + PPi + H+  (cytosol)
   Genes: bdn:BBDE_0522

Genes: bde:BDP_2112, ruk:A4V00_06525, bdn:BBDE_0522, bdn:BBDE_0594, tpie:A7C91_05305, bde:BDP_1206, bde:BDP_0316, bde:BDP_1005